androstenedione degradation II (anaerobic) in an organism or community that the file does not name
Subsystem of L_lactis_3A (DriesClose/Validation-PaRMMoSaHN), a genome-scale metabolic model of an organism or community that the file does not name. It holds 20 reactions and 3 genes.

reaction | equation | compartment | EC | gene rule | PMID
Succinyl-CoA:acetyl-CoA C-acyltransferase | CoA + 3-Oxoadipyl-CoA => Acetyl-CoA + Succinyl-CoA | cytosol | 2.3.1.9, 2.3.1.16 | EABAIN_08110 or EABAIN_09725 | -
acetyl-CoA:propanoyl-CoA 2-C-acetyltransferase | Acetyl-CoA + Propionyl-CoA <=> CoA + 2-Methylacetoacetyl-CoA | cytosol | 2.3.1.9, 2.3.1.16 | EABAIN_08110 or EABAIN_09725 | -
butanoyl-CoA:acetyl-CoA C-butanoyltransferase | Acetyl-CoA + Butyryl-CoA <=> CoA + 3-Oxohexanoyl-CoA | cytosol | 2.3.1.9, 2.3.1.16 | EABAIN_08110 or EABAIN_09725 | -
Octanoyl-CoA:acetyl-CoA C-acyltransferase | Acetyl-CoA + Octanoyl-CoA <=> CoA + 3-Oxodecanoyl-CoA | cytosol | 2.3.1.9, 2.3.1.16 | EABAIN_08110 or EABAIN_09725 | -
myristoyl-CoA:acetylCoA C-myristoyltransferase | Acetyl-CoA + Myristoyl-CoA <=> CoA + 3-Oxopalmitoyl-CoA | cytosol | 2.3.1.9, 2.3.1.16 | EABAIN_08110 or EABAIN_09725 | -
Decanoyl-CoA:acetyl-CoA C-acyltransferase | Acetyl-CoA + Decanoyl-CoA <=> CoA + 3-Oxododecanoyl-CoA | cytosol | 2.3.1.9, 2.3.1.16 | EABAIN_08110 or EABAIN_09725 | -
Hexanoyl-CoA:acetyl-CoA C-acyltransferase | Acetyl-CoA + Hexanoyl-CoA <=> CoA + 3-Oxooctanoyl-CoA | cytosol | 2.3.1.9, 2.3.1.16 | EABAIN_08110 or EABAIN_09725 | -
rxn03796 | CoA + Benzoyl acetyl-CoA <=> H+ + Acetyl-CoA + Benzoyl-CoA | cytosol | 2.3.1.9, 2.3.1.16 | EABAIN_08110 or EABAIN_09725 | -
Acyl-CoA:acetyl-CoA C-acyltransferase | Acetyl-CoA + Acyl-CoA <=> CoA + 3-Oxoacyl-CoA | cytosol | 2.3.1.9, 2.3.1.16 | EABAIN_08110 or EABAIN_09725 | -
Lauroyl-CoA:acetyl-CoA C-acyltransferase | Acetyl-CoA + Lauroyl-CoA <=> CoA + 3-Oxotetradecanoyl-CoA | cytosol | 2.3.1.9, 2.3.1.16 | EABAIN_08110 or EABAIN_09725 | -
rxn07681 | Acetyl-CoA + OPC6-CoA <=> CoA + 3-Oxo-OPC8-CoA | cytosol | 2.3.1.9, 2.3.1.16 | EABAIN_08110 or EABAIN_09725 | -
rxn07685 | Acetyl-CoA + OPC4-CoA <=> CoA + 3-Oxo-OPC6-CoA | cytosol | 2.3.1.9, 2.3.1.16 | EABAIN_08110 or EABAIN_09725 | -
rxn07689 | Acetyl-CoA + (+)-7-Isojasmonic acid CoA <=> CoA + 3-Oxo-OPC4-CoA | cytosol | 2.3.1.9, 2.3.1.16 | EABAIN_08110 or EABAIN_09725 | -
rxn07727 | Acetyl-CoA + (4Z,7Z,10Z,13Z,16Z,19Z)-Docosahexaenoyl-CoA <=> CoA + (6Z,9Z,12Z,15Z,18Z,21Z)-3-Oxotetracosahexa-6,9,12,15,18,21-enoyl-CoA | cytosol | 2.3.1.9, 2.3.1.16 | EABAIN_08110 or EABAIN_09725 | -
rxn07743 | Acetyl-CoA + (4Z,7Z,10Z,13Z,16Z)-Docosapentaenoyl-CoA <=> CoA + (6Z,9Z,12Z,15Z,18Z)-3-Oxotetracosapenta-6,9,12,15,18-enoyl-CoA | cytosol | 2.3.1.9, 2.3.1.16 | EABAIN_08110 or EABAIN_09725 | -
7-methyl-3-oxo-6-octenoyl-CoA:acetyl-CoA C-acyltransferase | CoA + 7-Methyl-3-oxo-6-octenoyl-CoA <=> Acetyl-CoA + 5-Methylhex-4-enoyl-CoA | cytosol | 2.3.1.9, 2.3.1.16 | EABAIN_08110 or EABAIN_09725 | -
3-methylcrotonyl-CoA:acetyl-CoA C-acyltransferase | CoA + 5-Methyl-3-oxo-4-hexenoyl-CoA <=> H+ + Acetyl-CoA + Dimethylacryloyl-CoA | cytosol | 2.3.1.9, 2.3.1.16 | EABAIN_08110 or EABAIN_09725 | -
acetyl-CoA C-acyltransferase, putative / 3-ketoacyl-CoA thiolase, putative | CoA + 3alpha,7alpha-Dihydroxy-5beta-24-oxocholestanoyl-CoA => Propionyl-CoA + Chenodeoxyglycocholoyl-CoA | cytosol | 2.3.1.9, 2.3.1.16 | EABAIN_08110 or EABAIN_09725 | -
3-ketoacyl-CoA thiolase | CoA + 3-Oxostearoyl-CoA => H+ + Acetyl-CoA + Palmitoyl-CoA | cytosol | 2.3.1.9, 2.3.1.16 | EABAIN_08110 or EABAIN_09725 | -
3-Hydroxy-2-methylpropanoate:NAD+ oxidoreductase | NAD + (2R)-3-hydroxy-2-methylpropanoate <=> H+ + NADH + (2S)-2-methyl-3-oxopropanoate | cytosol | 1.1.1.31 | EABAIN_12165 | -